One subsystem of Results_151012_ethanol_0.25_iMM904_NADcorrected_1127_FTHFLm_YPEtoh_g_m_n_c (tlawrence3/Tasmanian-Devil), a genome-scale metabolic model of Saccharomyces cerevisiae S288C: 3 reactions and 2 genes.
The model file names no subsystems; reactions are grouped by the subsystem or pathway that their identifiers have in BiGG, VMH, KEGG or MetaCyc, so a group may be only a fragment of its pathway.

1. N acetyl g glutamyl phosphate reductase  irreversible  mitochondrial, EC 1.2.1.38
   N Acetyl L glutamyl 5 phosphate => N Acetyl L glutamate 5 semialdehyde  (mitochondrion)
   Genes: ARG56 [YER069W]

2. Arginase, EC 3.5.3.1
   L_Arginine => Ornithine + Urea  (cytosol)
   Genes: CAR1 [YPL111W]

3. HCO3 equilibration reaction, EC 4.2.1.1
   CO2 <=> Bicarbonate  (mitochondrion)

Genes: ARG56, CAR1

Subsystem: Urea cycle/amino group metabolism